One subsystem of Gut microbiome atlas model msp_0763, a genome-scale metabolic model of Oscillibacter sp. ER4 / Firmicutes bacterium CAG:129 59 24 (metagenomic species pangenome msp_0763): 4 reactions.
The model file names no subsystems; reactions are grouped by the subsystem or pathway that their identifiers have in BiGG, VMH, KEGG or MetaCyc, so a group may be only a fragment of its pathway.

- H2O + 4-Nitrophenyl phosphate => Phosphate + H+ + PNP in the cytosol. 4-Nitrophenyl phosphate phosphohydrolase (EC 3.1.3.1, 3.1.3.2, 3.1.3.41), no gene assigned.
- NADPH + H+ + Chinone => NADP + Quinol in the cytosol. NADPH:p-benzoquinone oxidoreductase (EC 1.6.5.6, 1.6.5.2), no gene assigned.
- H2O + Benzamide => NH3 + Benzoate in the cytosol. Acylamide aminohydrolase (EC 3.5.1.4), no gene assigned.
- 2 H2O + Cyanobenzene <=> NH3 + Benzoate in the cytosol. Nitrile aminohydrolase (EC 3.5.5.1), no gene assigned.

Subsystem: Aminobenzoate degradation